A KEGG organism pathway
Organism: Lacticaseibacillus paracasei LOCK919 (Prokaryotes > Bacteria > Bacilli > Lacticaseibacillus)
Projected from a reference pathway through KEGG orthologs, so not all of it need apply to this organism.

[Reaction sequence 1]
1. beta-D-Glucose 6-phosphate => D-Glucono-1,5-lactone 6-phosphate. beta-D-Glucose 6-phosphate + NADP+ <=> D-Glucono-1,5-lactone 6-phosphate + NADPH + H+ (R02736, EC 1.1.1.363, 1.1.1.49). Catalysed by glucose-6-phosphate 1-dehydrogenase: LOCK919_0879. Alternatively: beta-D-Glucose 6-phosphate + NAD+ <=> D-Glucono-1,5-lactone 6-phosphate + NADH + H+ (R10907, EC 1.1.1.363). Catalysed by glucose-6-phosphate 1-dehydrogenase: LOCK919_0879.
2. D-Glucono-1,5-lactone 6-phosphate => 6-Phospho-D-gluconate. D-Glucono-1,5-lactone 6-phosphate + H2O <=> 6-Phospho-D-gluconate (R02035, EC 3.1.1.31). Catalysed by 6-phosphogluconolactonase: LOCK919_1052.
3. 6-Phospho-D-gluconate => D-Ribulose 5-phosphate. 6-Phospho-D-gluconate + NADP+ <=> D-Ribulose 5-phosphate + CO2 + NADPH + H+ (R01528, EC 1.1.1.44). Catalysed by 6-phosphogluconate dehydrogenase: LOCK919_0255, LOCK919_1852, LOCK919_2997. Alternatively: 6-Phospho-D-gluconate + NAD+ <=> D-Ribulose 5-phosphate + CO2 + NADH + H+ (R10221, EC 1.1.1.343). Catalysed by 6-phosphogluconate dehydrogenase: LOCK919_0255, LOCK919_1852, LOCK919_2997.

[Reaction sequence 2]
1. D-Ribulose 5-phosphate + Formaldehyde <=> D-arabino-Hex-3-ulose 6-phosphate (R05338, EC 4.1.2.43). Catalysed by 3-hexulose-6-phosphate synthase: LOCK919_0475.
2. D-arabino-Hex-3-ulose 6-phosphate <=> D-Fructose 6-phosphate (R05339, EC 5.3.1.27). Catalysed by 6-phospho-3-hexuloisomerase: LOCK919_0476.
3. D-Fructose 6-phosphate => D-Fructose 1,6-bisphosphate. ATP + D-Fructose 6-phosphate <=> ADP + D-Fructose 1,6-bisphosphate (R00756, EC 2.7.1.11). Catalysed by 6-phosphofructokinase 1: LOCK919_1538.
4. D-Fructose 1,6-bisphosphate <=> D-Glyceraldehyde 3-phosphate. D-Fructose 1,6-bisphosphate <=> Glycerone phosphate + D-Glyceraldehyde 3-phosphate (R01068, EC 4.1.2.13). Catalysed by fructose-bisphosphate aldolase, class II: LOCK919_0526, LOCK919_0370, LOCK919_0183, LOCK919_0410, LOCK919_0411.

[Reaction sequence 3 (genes listed for only part of it)]
1. beta-D-Glucose 6-phosphate => D-Glucono-1,5-lactone 6-phosphate. Reaction R02736 (LOCK919_0879), as in step 1 of reaction sequence 1. Alternatively: Reaction R10907 (LOCK919_0879), as in step 1 of reaction sequence 1.
2. D-Glucono-1,5-lactone 6-phosphate => 6-Phospho-D-gluconate. Reaction R02035 (LOCK919_1052), as in step 2 of reaction sequence 1.
3. 6-Phospho-D-gluconate => D-Ribulose 5-phosphate. Reaction R01528 (LOCK919_0255, LOCK919_1852, LOCK919_2997), as in step 3 of reaction sequence 1. Alternatively: Reaction R10221 (LOCK919_0255, LOCK919_1852, LOCK919_2997), as in step 3 of reaction sequence 1.
4. D-Ribulose 5-phosphate <=> D-Xylulose 5-phosphate (R01529, EC 5.1.3.1). Catalysed by ribulose-phosphate 3-epimerase: LOCK919_1791.
5. From the product of step 3: D-Ribulose 5-phosphate <=> D-Ribose 5-phosphate. D-Ribose 5-phosphate <=> D-Ribulose 5-phosphate (R01056, EC 5.3.1.6). Catalysed by ribose 5-phosphate isomerase A: LOCK919_2926, LOCK919_2551.
6. D-Ribose 5-phosphate + D-Xylulose 5-phosphate <=> Sedoheptulose 7-phosphate + D-Glyceraldehyde 3-phosphate. Reaction R01641. No gene is listed for this step.
7. Sedoheptulose 7-phosphate + D-Glyceraldehyde 3-phosphate <=> D-Erythrose 4-phosphate + D-Fructose 6-phosphate (R08575, EC 2.2.1.2). Catalysed by transaldolase: LOCK919_0430.
8. D-Erythrose 4-phosphate + D-Xylulose 5-phosphate <=> D-Fructose 6-phosphate + D-Glyceraldehyde 3-phosphate. Reaction R01067. No gene is listed for this step.
9. D-Fructose 6-phosphate <=> alpha-D-Glucose 6-phosphate. alpha-D-Glucose 6-phosphate <=> D-Fructose 6-phosphate (R13199, EC 5.3.1.9). Catalysed by glucose-6-phosphate isomerase: LOCK919_1285.
10. alpha-D-Glucose 6-phosphate <=> beta-D-Glucose 6-phosphate (R02739, EC 5.3.1.9). Catalysed by glucose-6-phosphate isomerase: LOCK919_1285.

[Further reactions]
- 2-Dehydro-3-deoxy-6-phospho-D-gluconate <=> D-Glyceraldehyde 3-phosphate + Pyruvate (R05605, EC 4.1.2.14). Catalysed by 2-dehydro-3-deoxyphosphogluconate aldolase / (4S)-4-hydroxy-2-oxoglutarate aldolase: LOCK919_2888, LOCK919_2965, LOCK919_0413, LOCK919_0437, LOCK919_2923, LOCK919_0055.
- D-Ribose 5-phosphate <=> 5-Phospho-alpha-D-ribose 1-diphosphate. ATP + D-Ribose 5-phosphate <=> AMP + 5-Phospho-alpha-D-ribose 1-diphosphate (R01049, EC 2.7.6.1). Catalysed by ribose-phosphate pyrophosphokinase: LOCK919_3138, LOCK919_2804.
- 2-Dehydro-3-deoxy-D-gluconate => 2-Dehydro-3-deoxy-6-phospho-D-gluconate. ATP + 2-Dehydro-3-deoxy-D-gluconate <=> ADP + 2-Dehydro-3-deoxy-6-phospho-D-gluconate (R01541, EC 2.7.1.45). Catalysed by 2-dehydro-3-deoxygluconokinase: LOCK919_2924.
- D-Xylulose 5-phosphate => D-Glyceraldehyde 3-phosphate. D-Xylulose 5-phosphate + Orthophosphate <=> Acetyl phosphate + D-Glyceraldehyde 3-phosphate + H2O (R01621, EC 4.1.2.9). Catalysed by xylulose-5-phosphate/fructose-6-phosphate phosphoketolase: LOCK919_0193.
- D-Fructose 1,6-bisphosphate => D-Fructose 6-phosphate. D-Fructose 1,6-bisphosphate + H2O <=> D-Fructose 6-phosphate + Orthophosphate (R00762, EC 3.1.3.11). Catalysed by fructose-1,6-bisphosphatase III: LOCK919_2211.
- alpha-D-Glucose 6-phosphate <=> beta-D-Fructose 6-phosphate (R02740, EC 5.3.1.9). Catalysed by glucose-6-phosphate isomerase: LOCK919_1285.
- D-Gluconic acid => 6-Phospho-D-gluconate. ATP + D-Gluconic acid <=> ADP + 6-Phospho-D-gluconate (R01737, EC 2.7.1.12). Catalysed by gluconokinase: LOCK919_0256.
- D-Ribose <=> D-Ribose 5-phosphate. ATP + D-Ribose <=> ADP + D-Ribose 5-phosphate (R01051, EC 2.7.1.15). Catalysed by ribokinase: LOCK919_0349, LOCK919_0404.
- alpha-D-Ribose 1-phosphate <=> D-Ribose 5-phosphate (R01057, EC 5.4.2.2, 5.4.2.7). Catalysed by phosphoglucomutase: LOCK919_1094; phosphopentomutase: LOCK919_0292, LOCK919_0453.
- beta-D-Glucose <=> D-Glucono-1,5-lactone. beta-D-Glucose + NAD+ <=> D-Glucono-1,5-lactone + NADH + H+ (R01520, EC 1.1.1.47). Catalysed by glucose 1-dehydrogenase: LOCK919_2351.
- beta-D-Glucose <=> D-Glucono-1,5-lactone. beta-D-Glucose + NADP+ <=> D-Glucono-1,5-lactone + NADPH + H+ (R01521, EC 1.1.1.47). Catalysed by glucose 1-dehydrogenase: LOCK919_2351.
- 2-Deoxy-D-ribose 1-phosphate <=> 2-Deoxy-D-ribose 5-phosphate (R02749, EC 5.4.2.7). Catalysed by phosphopentomutase: LOCK919_0292, LOCK919_0453.
- 2-Deoxy-D-ribose 5-phosphate <=> D-Glyceraldehyde 3-phosphate. 2-Deoxy-D-ribose 5-phosphate <=> D-Glyceraldehyde 3-phosphate + Acetaldehyde (R01066, EC 4.1.2.4). Catalysed by deoxyribose-phosphate aldolase: LOCK919_0291, LOCK919_0009.
- Deoxyribose <=> 2-Deoxy-D-ribose 5-phosphate. 2-Deoxy-D-ribose 5-phosphate + ADP <=> Deoxyribose + ATP (R02750, EC 2.7.1.15). Catalysed by ribokinase: LOCK919_0349, LOCK919_0404.
- 2-Amino-2-deoxy-D-gluconate => D-Glucosaminate-6-phosphate. 2-Amino-2-deoxy-D-gluconate + Protein N(pi)-phospho-L-histidine <=> D-Glucosaminate-6-phosphate + Protein histidine (R10407, EC 2.7.1.203). Catalysed by D-glucosaminate PTS system EIIB component: LOCK919_0433, LOCK919_3015.

The pathway described above: Pentose phosphate pathway - Lacticaseibacillus paracasei LOCK919
KEGG pathway lcl00030
Class: Metabolism > Carbohydrate metabolism

[Modules complete in this genome]
- Formaldehyde assimilation, ribulose monophosphate pathway (M00345)
- PRPP biosynthesis, ribose-5P => PRPP (M00005)
- Pentose phosphate pathway, oxidative phase, glucose-6P => ribulose-5P (M00006)
- Pentose phosphate pathway, archaea, fructose-6P => ribose-5P (M00580)
